Purine metabolism in Bacillus subtilis subsp. subtilis str. 168
Subsystem of Bacillus subtilis subsp. subtilis str. 168_GCF_000009045.1.seed (wupeng1998/PEAR), a genome-scale metabolic model of Bacillus subtilis subsp. subtilis str. 168. It holds 75 reactions and 63 genes.
The model file names no subsystems; reactions are grouped by the subsystem or pathway that their identifiers have in BiGG, VMH, KEGG or MetaCyc, so a group may be only a fragment of its pathway.

1. XTP pyrophosphohydrolase, EC 3.6.1.-, 3.6.1.19, 3.6.1.66
   H2O + XTP -> PPi + 2 H+ + XMP  (cytosol)
   Genes: rdgB [NP_390714.1]

2. Xanthosine-5'-phosphate:L-glutamine amido-ligase (AMP-forming), EC 6.3.5.2
   H2O + ATP + L-Glutamine + XMP -> PPi + AMP + L-Glutamate + 3 H+ + GMP  (cytosol)
   Genes: guaA [NP_388517.2] or guaA [NP_388517.2]

3. inosine-5'-phosphate:NADP+ oxidoreductase (aminating), EC 1.6.6.8, 1.7.1.7
   NADPH + 2 H+ + GMP -> NADP + NH3 + IMP  (cytosol)
   Genes: guaC [NP_391093.2]

4. IMP:L-aspartate ligase (GDP-forming), EC 6.3.4.4
   GTP + L-Aspartate + IMP -> Phosphate + GDP + 2 H+ + Adenylosuccinate  (cytosol)
   Genes: purA [NP_391922.1]

5. N6-(1,2-dicarboxyethyl)AMP AMP-lyase (fumarate-forming), EC 4.3.2.2
   Adenylosuccinate <-> AMP + Fumarate  (cytosol)
   Genes: purB [NP_388526.1] or purB [NP_388526.1]

6. 1-(5'-Phosphoribosyl)-5-amino-4-(N-succinocarboxamide)-imidazole AMP-lyase, EC 4.3.2.2
   SAICAR <-> H+ + Fumarate + AICAR  (cytosol)
   Genes: purB [NP_388526.1]

7. 1-(5'-Phosphoribosyl)-5-amino-4-imidazolecarboxamide:pyrophosphate phosphoribosyltransferase, EC 2.4.2.7
   PPi + H+ + AICAR <-> PRPP + 5-Amino-4-imidazolecarboxyamide  (cytosol)
   Genes: apt [NP_390639.1]

8. IMP:diphosphate phospho-D-ribosyltransferase, EC 2.4.2.8
   PRPP + HYXN -> PPi + H+ + IMP  (cytosol)
   Genes: hprT [NP_387949.1]

9. Inosine 5'-monophosphate phosphohydrolase, EC 3.1.3.5, 3.1.3.99
   H2O + IMP -> Phosphate + Inosine  (cytosol)
   Genes: yfkN [NP_388665.1]

10. inosine:phosphate alpha-D-ribosyltransferase, EC 2.4.2.1, 2.4.2.15
   Phosphate + Inosine <-> HYXN + Ribose 1-phosphate  (cytosol)
   Genes: pupG [NP_390230.1] or deoD [NP_389844.1]

11. hypoxanthine:NAD+ oxidoreductase, EC 1.17.1.4
   H2O + NAD + HYXN <-> NADH + H+ + XAN  (cytosol)
   Genes: pucD [NP_391128.1] or pucE [NP_391127.1] or pucC [NP_391129.1]

12. xanthine:NAD+ oxidoreductase, EC 1.1.1.204, 1.17.1.4
   H2O + NAD + XAN -> NADH + H+ + Urate  (cytosol)
   Genes: pucD [NP_391128.1] and pucE [NP_391127.1] and pucC [NP_391129.1]

13. XMP:pyrophosphate phosphoribosyltransferase, EC 2.4.2.22, 2.4.2.8
   PRPP + XAN -> PPi + H+ + XMP  (cytosol)
   Genes: xpt [NP_390089.1]

14. Xanthosine 5'-phosphate phosphohydrolase, EC 3.1.3.5
   H2O + XMP -> Phosphate + Xanthosine  (cytosol)
   Genes: yfkN [NP_388665.1]

15. Xanthosine:orthophosphate ribosyltransferase, EC 2.4.2.-, 2.4.2.1
   Phosphate + Xanthosine <-> XAN + Ribose 1-phosphate  (cytosol)
   Genes: pupG [NP_390230.1] or deoD [NP_389844.1]

16. guanosine:phosphate alpha-D-ribosyltransferase, EC 2.4.2.1, 2.4.2.15
   Phosphate + Guanosine <-> Guanine + Ribose 1-phosphate  (cytosol)
   Genes: pupG [NP_390230.1] or deoD [NP_389844.1]

17. GMP:diphosphate 5-phospho-alpha-D-ribosyltransferase, EC 2.4.2.22, 2.4.2.7, 2.4.2.8
   PRPP + Guanine -> PPi + H+ + GMP  (cytosol)
   Genes: hprT [NP_387949.1]

18. Guanosine 5'-monophosphate phosphohydrolase, EC 3.1.3.5
   H2O + GMP -> Phosphate + Guanosine  (cytosol)
   Genes: yfkN [NP_388665.1]

19. ATP:GMP phosphotransferase, EC 2.7.4.8
   ATP + H+ + GMP <-> ADP + GDP  (cytosol)
   Genes: gmk [NP_389450.2]

20. Deoxyguanosine:orthophosphate ribosyltransferase, EC 2.4.2.1, 2.4.2.4
   Phosphate + Deoxyguanosine <-> Guanine + deoxyribose-1-phosphate  (cytosol)
   Genes: pupG [NP_390230.1] or deoD [NP_389844.1]

21. Guanine aminohydrolase, EC 3.5.4.3
   H2O + H+ + Guanine -> NH3 + XAN  (cytosol)
   Genes: guaN [NP_389200.1]

22. Deoxyadenosine:orthophosphate ribosyltransferase, EC 2.4.2.1
   Phosphate + Deoxyadenosine <-> Adenine + deoxyribose-1-phosphate  (cytosol)
   Genes: pupG [NP_390230.1] or deoD [NP_389844.1]

23. Adenine aminohydrolase, EC 3.5.4.2
   H2O + H+ + Adenine -> NH3 + HYXN  (cytosol)
   Genes: yerA [NP_388538.1] or adeC [NP_389335.2]

24. Deoxyinosine:orthophosphate ribosyltransferase, EC 2.4.2.1, 2.4.2.4
   Phosphate + Deoxyinosine <-> HYXN + deoxyribose-1-phosphate  (cytosol)
   Genes: pupG [NP_390230.1] or deoD [NP_389844.1]

25. AMP:diphosphate phospho-D-ribosyltransferase, EC 2.4.2.7, 2.4.2.8
   PRPP + Adenine -> PPi + AMP + H+  (cytosol)
   Genes: apt [NP_390639.1]

26. Adenosine:phosphate alpha-D-ribosyltransferase, EC 2.4.2.1
   Phosphate + Adenosine <-> Adenine + Ribose 1-phosphate  (cytosol)
   Genes: pupG [NP_390230.1] or deoD [NP_389844.1]

27. IMP:NAD+ oxidoreductase, EC 1.1.1.205
   H2O + NAD + IMP <-> NADH + H+ + XMP  (cytosol)
   Genes: guaB [NP_387890.1]

28. IMP 1,2-hydrolase (decyclizing), EC 2.1.2.3, 3.5.4.10
   H2O + IMP <-> FAICAR  (cytosol)
   Genes: purH [NP_388534.2]

29. 10-Formyltetrahydrofolate:5'-phosphoribosyl-5-amino-4-imidazolecarboxamide formyltransferase, EC 2.1.2.3
   10-Formyltetrahydrofolate + AICAR <-> Tetrahydrofolate + FAICAR  (cytosol)
   Genes: purH [NP_388534.2]

30. 10-Formyltetrahydrofolate:5'-phosphoribosylglycinamide formyltransferase, EC 2.1.2.2
   10-Formyltetrahydrofolate + GAR <-> H+ + Tetrahydrofolate + N-Formyl-GAR  (cytosol)
   Genes: purN [NP_388533.2]

31. 5'-Phosphoribosylformylglycinamide:L-glutamine amido-ligase (ADP-forming), EC 6.3.5.3
   H2O + ATP + L-Glutamine + N-Formyl-GAR -> ADP + Phosphate + L-Glutamate + H+ + 5'-Phosphoribosylformylglycinamidine  (cytosol)
   Genes: purL [NP_388530.2] and purQ [NP_388529.1] and purS [NP_388528.1]

32. 2-(Formamido)-N1-(5-phosphoribosyl)acetamidine cyclo-ligase (ADP-forming), EC 6.3.3.1
   ATP + 5'-Phosphoribosylformylglycinamidine -> ADP + Phosphate + H+ + AIR  (cytosol)
   Genes: purM [NP_388532.2]

33. 5-amino-1-(5-phospho-D-ribosyl)imidazole:carbon-dioxide ligase (ADP-forming), EC 6.3.4.18
   ATP + H2CO3 + AIR -> ADP + Phosphate + H+ + 5-phosphoribosyl-5-carboxyaminoimidazole  (cytosol)
   Genes: purK [NP_388525.2]

34. 5-carboxyamino-1-(5-phospho-D-ribosyl)imidazole carboxymutase, EC 5.4.99.18
   5-phosphoribosyl-5-carboxyaminoimidazole <-> 5'-Phosphoribosyl-4-carboxy-5-aminoimidazole  (cytosol)
   Genes: purE [NP_388524.1]

35. 1-(5-Phosphoribosyl)-5-amino-4-carboxyimidazole:L-aspartate ligase (ADP-forming), EC 6.3.2.6
   ATP + L-Aspartate + 5'-Phosphoribosyl-4-carboxy-5-aminoimidazole -> ADP + Phosphate + H+ + SAICAR  (cytosol)
   Genes: purC [NP_388527.1]

36. 5-phosphoribosylamine:diphosphate phospho-alpha-D-ribosyltransferase (glutamate-amidating), EC 2.4.2.14
   H2O + L-Glutamine + PRPP -> PPi + L-Glutamate + H+ + 5-Phosphoribosylamine  (cytosol)
   Genes: purF [NP_388531.2]

37. 5-Phospho-D-ribosylamine:glycine ligase (ADP-forming), EC 6.3.4.13
   ATP + Glycine + 5-Phosphoribosylamine -> ADP + Phosphate + H+ + GAR  (cytosol)
   Genes: purD [NP_388535.1]

38. guanosine-3',5'-bis(diphosphate) 3'-diphosphohydrolase, EC 3.1.7.2
   H2O + Guanosine 3',5'-bis(diphosphate) -> PPi + GDP  (cytosol)
   Genes: rsh [NP_390638.2]

39. ATP:AMP phosphotransferase, EC 2.7.4.3
   ATP + AMP + H+ <-> 2 ADP  (cytosol)
   Genes: adk [NP_388018.1]

40. ATP:GDP phosphotransferase, EC 2.7.4.6
   ATP + GDP <-> ADP + GTP  (cytosol)
   Genes: ndk [NP_390154.1]

41. Adenosine 5'-monophosphate phosphohydrolase, EC 3.1.3.5
   H2O + AMP -> Phosphate + Adenosine  (cytosol)
   Genes: yfkN [NP_388665.1]

42. ATP:IDP phosphotransferase, EC 2.7.4.6
   ATP + IDP <-> ADP + ITP  (cytosol)
   Genes: ndk [NP_390154.1]

43. Inosine 5'-triphosphate pyrophosphohydrolase, EC 3.6.1.-, 3.6.1.19, 3.6.1.8
   H2O + ITP -> PPi + 2 H+ + IMP  (cytosol)
   Genes: rdgB [NP_390714.1]

44. ADPribose ribophosphohydrolase, EC 3.6.1.-, 3.6.1.13, 3.6.1.21
   H2O + ADPribose -> AMP + 2 H+ + ribose-5-phosphate  (cytosol)
   Genes: nudF [NP_390242.1]

45. 2'-Deoxyadenosine 5'-diphosphate:oxidized-thioredoxin 2'-oxidoreductase, EC 1.17.4.1
   ADP + trdrd -> H2O + dADP + trdox  (cytosol)
   Genes: (nrdF [NP_389621.1] or nrdFB [NP_389886.2]) and (nrdI [NP_389619.1] or nrdIB [NP_389889.2]) and (nrdE [NP_389620.1] or nrdEB [NP_389888.2])

46. ATP:dAMP phosphotransferase, EC 2.7.4.11, 2.7.4.3
   ATP + H+ + dAMP <-> ADP + dADP  (cytosol)
   Genes: adk [NP_388018.1]

47. dATP:pyruvate 2-O-phosphotransferase, EC 2.7.1.40
   Pyruvate + dATP <-> Phosphoenolpyruvate + H+ + dADP  (cytosol)
   Genes: pyk [NP_390796.1]

48. dGTP:pyruvate 2-O-phosphotransferase, EC 2.7.1.40
   Pyruvate + dGTP <-> Phosphoenolpyruvate + H+ + dGDP  (cytosol)
   Genes: pyk [NP_390796.1]

49. ATP:(d)GMP phosphotransferase, EC 2.7.4.12, 2.7.4.8
   ATP + H+ + dGMP <-> ADP + dGDP  (cytosol)
   Genes: gmk [NP_389450.2]

50. ATP:dGDP phosphotransferase, EC 2.7.4.6
   ATP + dGDP <-> ADP + dGTP  (cytosol)
   Genes: ndk [NP_390154.1]

51. 2'-Deoxyguanosine 5'-triphosphate diphosphohydrolase, EC 3.6.1.-, 3.6.1.19
   H2O + dGTP -> PPi + 2 H+ + dGMP  (cytosol)
   Genes: yabN [NP_387939.1]

52. 2'-Deoxyguanosine 5'-monophosphate phosphohydrolase, EC 3.1.3.5
   H2O + dGMP -> Phosphate + Deoxyguanosine  (cytosol)
   Genes: yfkN [NP_388665.1]

53. ATP:deoxyguanosine 5'-phosphotransferase, EC 2.7.1.113
   ATP + Deoxyguanosine -> ADP + H+ + dGMP  (cytosol)
   Genes: dgk [NP_387896.1] and dck [NP_387895.1]

54. ATP:dADP phosphotransferase, EC 2.7.4.6
   ATP + dADP <-> ADP + dATP  (cytosol)
   Genes: ndk [NP_390154.1]

55. ATP:sulfate adenylyltransferase, EC 2.7.7.4
   ATP + Sulfate -> PPi + APS  (cytosol)
   Genes: yitA [NP_388973.2] or sat [NP_389442.1]

56. ATP:adenylylsulfate 3'-phosphotransferase, EC 2.7.1.25
   ATP + APS -> ADP + 3-phosphoadenylylsulfate + H+  (cytosol)
   Genes: yisZ [NP_388972.1] or cysC [NP_389443.1]

57. GTP:pyruvate 2-O-phosphotransferase, EC 2.7.1.40
   Pyruvate + GTP -> GDP + Phosphoenolpyruvate + H+  (cytosol)
   Genes: pyk [NP_390796.1]

58. ATP:GTP 3'-diphosphotransferase, EC 2.7.6.5
   ATP + GTP -> AMP + 2 H+ + Guanosine 5'-triphosphate,3'-diphosphate  (cytosol)
   Genes: relP [NP_389042.1] or relQ [NP_391727.1] or rsh [NP_390638.2]

59. ATP diphosphate-lyase (cyclizing; 3',5'-cyclic-AMP-forming), EC 4.6.1.1
   ATP -> PPi + H+ + cAMP  (cytosol)
   Genes: yjbK [NP_389040.1]

60. Urea amidohydrolase, EC 3.5.1.5
   H2O + 2 H+ + Urea -> CO2 + 2 NH3  (cytosol)
   Genes: ureC [NP_391545.1] and ureB [NP_391546.1] and ureA [NP_391547.1]

61. 2',3'-Cyclic AMP 3'-nucleotidohydrolase, EC 3.1.4.16
   H2O + 2',3'-Cyclic AMP -> H+ + 3'-AMP  (cytosol)
   Genes: yfkN [NP_388665.1]

62. 2',3'-Cyclic GMP 3'-nucleotidohydrolase, EC 3.1.4.16
   H2O + 2',3'-Cyclic GMP -> H+ + Gp  (cytosol)
   Genes: yfkN [NP_388665.1]

63. GTP phosphohydrolase (vesicle-releasing), EC 3.6.1.15, 3.6.1.5, 3.6.5.1
   H2O + GTP -> Phosphate + GDP + H+  (cytosol)
   Genes: rsgA [NP_389460.1]

64. GTP diphosphohydrolase (diphosphate-forming), EC 3.6.1.19, 3.6.1.8
   H2O + GTP -> PPi + 2 H+ + GMP  (cytosol)
   Genes: yabN [NP_387939.1]

65. 2'-Deoxyguanosine 5'-diphosphate:oxidized-thioredoxin 2'-oxidoreductase, EC 1.17.4.1
   GDP + trdrd -> H2O + dGDP + trdox  (cytosol)
   Genes: ((nrdF [NP_389621.1] or nrdFB [NP_389886.2]) and (nrdI [NP_389619.1] or nrdIB [NP_389889.2]) and (nrdE [NP_389620.1] or nrdEB [NP_389888.2])) or yusE [NP_391156.1] or bdbA [NP_390029.1] or ydfQ [NP_388432.1] or trxA [NP_390728.1]

66. ATP diphosphohydrolase (diphosphate-forming), EC 3.6.1.8
   H2O + ATP -> PPi + AMP + 2 H+  (cytosol)
   Genes: yabN [NP_387939.1]

67. 5-Hydroxyisourate amidohydrolase, EC 3.5.2.17
   H2O + 5-Hydroxyisourate -> H+ + 5-Hydroxy-2-oxo-4-ureido-2,5-dihydro-1H-imidazole-5-carboxylate  (cytosol)
   Genes: pucM [NP_391126.2]

68. 5-hydroxy-2-oxo-4-ureido-2,5-dihydro-1H-imidazole-5-carboxylate carboxy-lyase [(S)-allantoin-forming], EC 4.1.1.97
   H+ + 5-Hydroxy-2-oxo-4-ureido-2,5-dihydro-1H-imidazole-5-carboxylate -> CO2 + (S)-(+)-allantoin  (cytosol)
   Genes: pucL [NP_391125.1]

69. (S)(+)-Allantoin amidohydrolase, EC 3.5.2.5
   H2O + (S)-(+)-allantoin -> H+ + Allantoate  (cytosol)
   Genes: pucH [NP_391121.1]

70. allantoate amidinohydrolase (decarboxylating), EC 3.5.3.9
   H2O + 2 H+ + Allantoate -> CO2 + NH3 + Ureidoglycine  (cytosol)
   Genes: pucF [NP_391133.1]

71. Ureidoglycine aminohydrolase, EC 3.5.3.-, 3.5.3.26
   H2O + Ureidoglycine <-> NH3 + Ureidoglycolate  (cytosol)
   Genes: pucF [NP_391133.1]

72. rxn04457
   5-Hydroxy-2-oxo-4-ureido-2,5-dihydro-1H-imidazole-5-carboxylate -> CO2 + (R)-Allantoin  (cytosol)

73. 2'-Deoxyinosine-5'-triphosphate pyrophosphohydrolase, EC 3.6.1.-, 3.6.1.19
   H2O + dITP -> PPi + 2 H+ + dIMP  (cytosol)
   Genes: rdgB [NP_390714.1]

74. ATP:deoxyadenosine 5'-phosphotransferase, EC 2.7.1.76
   ATP + Deoxyadenosine -> ADP + H+ + dAMP  (cytosol)
   Genes: dgk [NP_387896.1] and dck [NP_387895.1]

75. 2'-Deoxyadenosine 5'-monophosphate phosphohydrolase, EC 3.1.3.5
   H2O + dAMP -> Phosphate + Deoxyadenosine  (cytosol)
   Genes: yfkN [NP_388665.1]